Galactose metabolism in Homo sapiens
Subsystem of Block_7_Print_Model (tkn-tub/bioelectrodynamics), a genome-scale metabolic model of Homo sapiens. It holds 7 reactions and 11 genes.
The model file names no subsystems; reactions are grouped by the subsystem or pathway that their identifiers have in BiGG, VMH, KEGG or MetaCyc, so a group may be only a fragment of its pathway.

1. Galactokinase (GALK), EC 2.7.1.6
   ATP + D-Galactose => ADP + (2R,3R,4S,5R,6R)-3,4,5-Trihydroxy-6-(Hydroxymethyl)Oxan-2-Yl Phosphate + H+  (cytoplasm)
   Genes: GALK1 or GALK2

2. Galactose-1-Phosphate Uridylyltransferase (GALT), EC 2.7.7.12
   (2R,3R,4S,5R,6R)-3,4,5-Trihydroxy-6-(Hydroxymethyl)Oxan-2-Yl Phosphate + H+ + Uridine-5'-TrIphosphate => Diphosphate + Uridine-5'-Diphosphate-D-Galactose  (cytoplasm)
   Genes: GALT

3. D-Galactose:NADP+ 1-Oxidoreductase (GALOR), EC 1.1.1.21
   D-Galactose + H+ + NADPH => Galactitol + NADP+  (cytoplasm)
   Genes: AKR1B1 or AKR1A1

4. UTP-Glucose-1-Phosphate Uridylyltransferase (GALU), EC 2.7.7.9
   D-Glucose 1-Phosphate + H+ + Uridine-5'-TrIphosphate => Diphosphate + Uridine-5'-Diphosphate-Glucose  (cytoplasm)
   Genes: UGP2

5. Lactose: (Acceptor) 3-Oxidoreductase (HMR_4831), EC 1.1.99.13
   Lactose + NAD+ => 3-Ketolactose + H+ + NADH  (extracellular)

6. Fructose-Bisphosphate Aldolase (HMR_8762), EC 4.1.2.13
   D-Tagatofuranose 6-Phosphate => Dihydroxyacetone Phosphate + D-Glyceraldehyde  (cytoplasm)
   Genes: ALDOC or ALDOB or ALDOA

7. B-Galactosidase, Extracellular (LACZe), EC 3.2.1.23
   H2O + Lactose => D-Galactose + D-Glucose  (extracellular)
   Genes: LCT or GLB1